Zeatin biosynthesis in Mycobacterium sp. (strain KMS)
Subsystem of Path2Models BMID000000141926, a genome-scale metabolic model of Mycobacterium sp. (strain KMS). It holds 1 reaction and 1 gene.
The model assigns no subsystems; reactions are grouped by the KEGG pathway of their KEGG reaction, so a group may be only a fragment of its pathway. Arrows are two-way because the pipeline did not curate directions.

1. delta2-isopentenyl-diphosphate:tRNA isopentenyltransferase (MNXR59223_i), EC 2.5.1.75, 2.5.1.8
   Dimethylallyl diphosphate + polynucleotide <-> diphosphate(3-) + tRNA containing 6-isopentenyladenosine  (intracellular)
   Genes: Mkms_2208